Tyrosine metabolism in Staphylococcus aureus subsp. aureus ST772-MRSA-V
Subsystem of 1343064.4 (emmamglass/PATHGENN), a genome-scale metabolic model of Staphylococcus aureus subsp. aureus ST772-MRSA-V. It holds 3 reactions and 6 genes.
The model file names no subsystems; reactions are grouped by the subsystem or pathway that their identifiers have in BiGG, VMH, KEGG or MetaCyc, so a group may be only a fragment of its pathway.
Gene identifiers with a prefix, such as gsr:GS3922_09205, appear to be sequence matches in KEGG and can belong to other species.

1. 3-Fumarylpyruvate Fumarylhydrolase (rxn00801_c), EC 3.7.1.-, 3.7.1.20, 3.7.1.5
   3-Fumarylpyruvate + H2O => Pyruvate + H+ + Fumarate  (cytosol)
   Genes: gsr:GS3922_09205

2. rxn01203 (rxn01203_c), EC 4.1.2.-
   4-Oxobutanoate + Pyruvate <=> 2,4-Dihydroxyhept-2-enedioate  (cytosol)
   Genes: pol:Bpro_4781

3. 3,4-Dihydroxyphenylglycolaldehyde Reductase (rxn38318_c), EC 1.1.1.1
   3,4-Dihydroxymandelaldehyde + NADH + H+ <=> 3,4-Dihydroxyphenylethyleneglycol + NAD  (cytosol)
   Genes: sah:SaurJH1_0643 or ene:ENT_01630 or reh:H16_B1699 or sau:SA0143

Genes: pol:Bpro_4781, gsr:GS3922_09205, sah:SaurJH1_0643, ene:ENT_01630, reh:H16_B1699, sau:SA0143